Valine, Leucine, and Isoleucine Metabolism in Escherichia coli
Subsystem of all_models_refined (auz107/DS_Lab), a genome-scale metabolic model of Escherichia coli. It holds 15 reactions and 16 genes.

- H+ + 2 Pyruvate => (S)-2-Acetolactate + CO2 in the cytosol. acetolactate synthase (EC 2.2.1.6), encoded by (ilvN [b3670] and ilvB [b3671]) or (ilvI [b0077] and ilvH [b0078]).
- (R)-2,3-Dihydroxy-3-methylbutanoate + NADP+ <=> (S)-2-Acetolactate + H+ + NADPH in the cytosol. ketol-acid reductoisomerase (2,3-dihydroxy-3-methylbutanoate) (EC 1.1.1.383, 1.1.1.86), encoded by ilvC [b3774].
- (R)-2,3-Dihydroxy-3-methylbutanoate => 3-Methyl-2-oxobutanoate + H2O in the cytosol. dihydroxy-acid dehydratase (2,3-dihydroxy-3-methylbutanoate) (EC 4.2.1.9), encoded by ilvD [b3771].
- 3-Methyl-2-oxobutanoate + Acetyl-CoA + H2O => 3-Carboxy-3-hydroxy-4-methylpentanoate + CoA + H+ in the cytosol. _2-isopropylmalate synthase (EC 2.3.3.13), encoded by leuA [b0074].
- 2-Isopropylmaleate + H2O <=> 3-Carboxy-3-hydroxy-4-methylpentanoate in the cytosol. _2-isopropylmalate hydratase (EC 4.2.1.33), encoded by leuC [b0072] and leuD [b0071].
- 2-Oxoglutarate + L-Valine <=> 3-Methyl-2-oxobutanoate + L-Glutamate in the cytosol. valine transaminase (EC 2.6.1.42, 2.6.1.6), encoded by ilvE [b3770].
- 2-Oxoglutarate + L-Isoleucine <=> (S)-3-Methyl-2-oxopentanoate + L-Glutamate in the cytosol. isoleucine transaminase (EC 2.6.1.42), encoded by ilvE [b3770].
- 4-Methyl-2-oxopentanoate + L-Glutamate => 2-Oxoglutarate + L-Leucine in the cytosol. leucine transaminase (irreversible) (EC 2.6.1.42, 2.6.1.6, 2.6.1.67), encoded by (ilvE [b3770]) or (tyrB [b4054]).
- 3-Carboxy-2-hydroxy-4-methylpentanoate + NAD+ => 3-Carboxy-4-methyl-2-oxopentanoate + H+ + NADH in the cytosol. _3-isopropylmalate dehydrogenase (EC 1.1.1.85), encoded by leuB [b0073].
- 3-Carboxy-4-methyl-2-oxopentanoate + H+ => 4-Methyl-2-oxopentanoate + CO2 in the cytosol. _2-Oxo-4-methyl-3-carboxypentanoate decarboxylation (EC 1.1.1.85), encoded by leuB [b0073].
- 3-Carboxy-2-hydroxy-4-methylpentanoate <=> 2-Isopropylmaleate + H2O in the cytosol. _3-isopropylmalate dehydratase (EC 4.2.1.33), encoded by leuC [b0072] and leuD [b0071].
- L-Threonine => 2-Oxobutanoate + Ammonium in the cytosol. L-threonine deaminase (EC 4.3.1.19), encoded by (sdaB [b2797]) or (ilvA [b3772]) or (sdaA [b1814]) or (tdcB [b3117]).
- 2-Oxobutanoate + H+ + Pyruvate => (S)-2-Aceto-2-hydroxybutanoate + CO2 in the cytosol. _2-aceto-2-hydroxybutanoate synthase (EC 2.2.1.6), encoded by (ilvN [b3670] and ilvB [b3671]) or (ilvI [b0077] and ilvH [b0078]).
- (S)-2-Aceto-2-hydroxybutanoate + H+ + NADPH <=> (R)-2,3-Dihydroxy-3-methylpentanoate + NADP+ in the cytosol. ketol-acid reductoisomerase (2-Acetolactate) (EC 1.1.1.86), encoded by ilvC [b3774].
- (R)-2,3-Dihydroxy-3-methylpentanoate => (S)-3-Methyl-2-oxopentanoate + H2O in the cytosol. Dihydroxy-acid dehydratase (2,3-dihydroxy-3-methylpentanoate) (EC 4.2.1.9), encoded by ilvD [b3771].